AGORA2 Delftia acidovorans CCUG 274B: Pentose phosphate pathway
Organism: Delftia acidovorans CCUG 274B
22 reactions and 29 genes.

reaction | equation | compartment | EC | gene rule | PMID
5-dehydro-D-gluconate reductase | 5-Dehydro-D-gluconate + proton + Nicotinamide adenine dinucleotide phosphate - reduced ⇌ D-gluconate + Nicotinamide adenine dinucleotide phosphate | cytosol | 1.1.1.69 | WP_016448669.1 | -
D-Glucono-1,5-lactone lactonohydrolase | Gluconolactone + Water ⇌ D-gluconate + proton | cytosol | 3.1.1.17 | WP_016446263.1 or HMPREF9701_RS21370 | -
Gluconate dehydratase | D-gluconate → 2-Dehydro-3-deoxy-D-gluconate + Water | cytosol | 4.2.1.39 | WP_034399789.1 or HMPREF9701_RS21460 or WP_016448677.1 | -
D-gluconate:NAPD oxidoreductase | D-gluconate + Nicotinamide adenine dinucleotide phosphate ⇌ 2-Dehydro-D-gluconate + proton + Nicotinamide adenine dinucleotide phosphate - reduced | cytosol | 1.1.1.215 | WP_012205198.1 | -
gluconokinase | ATP + D-gluconate → 6-Phospho-D-gluconate + ADP + proton | cytosol | 2.7.1.12 | (HMPREF9701_RS17320 or WP_016446056.1) or (HMPREF9701_RS17320 or WP_016446056.1) | -
6-phosphogluconate dehydratase | 6-Phospho-D-gluconate → 2-Dehydro-3-deoxy-D-gluconate 6-phosphate + Water | cytosol | 4.2.1.12 | 883101.3.1159_2.peg | -
2-dehydro-3-deoxy-phosphogluconate aldolase | 2-Dehydro-3-deoxy-D-gluconate 6-phosphate → Glyceraldehyde 3-phosphate + Pyruvate | cytosol | 4.1.2.14 | - | -
Transaldolase | Glyceraldehyde 3-phosphate + Sedoheptulose 7-phosphate ⇌ D-Erythrose 4-phosphate + D-Fructose 6-phosphate | cytosol | 2.2.1.2 | 883101.3.4095_41.peg | -
Sedoheptulose 1,7-bisphosphate D-glyceraldehyde-3-phosphate-lyase | Sedoheptulose 1,7-bisphosphate ⇌ Dihydroxyacetone phosphate + D-Erythrose 4-phosphate | cytosol | 4.1.2.13 | HMPREF9701_RS18145 | -
Transketolase | D-Erythrose 4-phosphate + D-xylulose 5-phosphate(2-) ⇌ D-Fructose 6-phosphate + Glyceraldehyde 3-phosphate | cytosol | 2.2.1.1 | 883101.3.5329_42.peg or 883101.3.6160_44.peg or 883101.3.6161_43.peg | -
D-xylulose-5-phosphate:thiamin diphosphate glycolaldehydetransferase | proton + Thiamine diphosphate + D-xylulose 5-phosphate(2-) ⇌ alpha,beta-Dihydroxyethyl-ThDP + Glyceraldehyde 3-phosphate | cytosol | - | WP_017405740.1 | -
Transketolase | alpha-D-Ribose 5-phosphate + D-xylulose 5-phosphate(2-) ⇌ Glyceraldehyde 3-phosphate + Sedoheptulose 7-phosphate | cytosol | 2.2.1.1 | 883101.3.5329_42.peg or 883101.3.6160_44.peg or 883101.3.6161_43.peg | -
ATPSedoheptulose 7-phosphate 1-phosphotransferase | ATP + Sedoheptulose 7-phosphate → ADP + proton + Sedoheptulose 1,7-bisphosphate | cytosol | 2.7.1.11 | HMPREF9701_RS03325 or WP_016447781.1 | -
beta-D-Glucose-6-phosphateNADP+ 1-oxoreductase | beta-D-glucose 6-phosphate + Nicotinamide adenine dinucleotide phosphate ⇌ 6-phospho-D-glucono-1,5-lactone + proton + Nicotinamide adenine dinucleotide phosphate - reduced | cytosol | 1.1.1.49 | 883101.3.578_46.peg | -
Glucose 6-Phosphate Dehydrogenase | D-Glucose 6-phosphate + Nicotinamide adenine dinucleotide phosphate ⇌ 6-phospho-D-glucono-1,5-lactone + proton + Nicotinamide adenine dinucleotide phosphate - reduced | cytosol | 1.1.1.363, 1.1.1.49 | 883101.3.578_46.peg | -
Glucose dehydrogenase (ubiquinone-8 as acceptor), periplasmatic | D-glucose [periplasm] + Water [periplasm] + Ubiquinone-8 [cytosol] → D-gluconate [periplasm] + proton [periplasm] + Ubiquinol-8 [cytosol] | several | - | - | -
D-glucose:ubiquinone oxidoreductase | D-glucose + Ubiquinone-8 → Gluconolactone + Ubiquinol-8 | cytosol | - | WP_016448559.1 | -
beta-D-Glucose:quinone 1-oxoreductase (menaquinone), irreversible | beta D-glucose + Menaquinone 8 → Gluconolactone + Menaquinol 8 | cytosol | - | 883101.3.3930_17.peg | -
beta-D-Glucose:quinone 1-oxoreductase (ubiquinone), irreversible | beta D-glucose + Ubiquinone-8 → Gluconolactone + Ubiquinol-8 | cytosol | - | 883101.3.3930_17.peg | -
Phosphoribosylpyrophosphate Synthetase | ATP + alpha-D-Ribose 5-phosphate ⇌ AMP + proton + 5-Phospho-alpha-D-ribose 1-diphosphate | cytosol | 2.7.6.1 | HMPREF9701_RS11450 or WP_026063011.1 | -
Ribose-5-Phosphate Isomerase | alpha-D-Ribose 5-phosphate ⇌ D-ribulose 5-phosphate(2-) | cytosol | 5.3.1.6 | 883101.3.2296_39.peg or 883101.3.3569_40.peg | -
Ribulose 5-Phosphate 3-Epimerase | D-ribulose 5-phosphate(2-) ⇌ D-xylulose 5-phosphate(2-) | cytosol | 5.1.3.1 | (WP_016450603.1 or HMPREF9701_RS23775) or (HMPREF9701_RS24200 or WP_016446487.1) | -